Methionine Biosynthesis in Ruegeria pomeroyi
Subsystem of Silicibacter pomeroyi DSS-3 SEED model (ModelSEED/ProjectNotebooks), a genome-scale metabolic model of Ruegeria pomeroyi. It holds 15 reactions and 14 genes.

reaction | equation | compartment | EC | gene rule | PMID
O-Acetyl-L-homoserine acetate-lyase (adding methanethiol) | H2S2O3 + O-Acetyl-L-homoserine + trdrd <-> Acetate + Sulfite + Homocysteine + trdox | cytosol | 2.5.1.49 | (peg.1762) or (peg.1841) | -
cysteine synthase (Thiosulfate) | H2S2O3 + O-Acetyl-L-serine + trdrd <-> Acetate + Sulfite + L-Cysteine + trdox | cytosol | 4.2.99.8 | (peg.2445) or (peg.2818) | -
S-Adenosyl-L-homocysteine hydrolase | H2O + S-Adenosyl-homocysteine <-> Homocysteine + Adenosine | cytosol | 3.3.1.1 | peg.3948 | -
5-Methyltetrahydrofolate:L-homocysteine S-methyltransferase | Homocysteine + 5-Methyltetrahydrofolate <-> L-Methionine + Tetrahydrofolate | cytosol | 2.1.1.13 | peg.2290 | -
ATP:L-methione S-adenosyltransferase | H2O + ATP + L-Methionine -> Phosphate + PPi + S-Adenosyl-L-methionine | cytosol | 2.5.1.6 | peg.236 | -
S-Adenosyl-L-methionine:L-homocysteine S-methyltransferase | S-Adenosyl-L-methionine + Homocysteine -> S-Adenosyl-homocysteine + L-Methionine + H+ | cytosol | 2.1.1.10 | peg.3269 | -
O-Succinyl-L-homoserine succinate-lyase (adding cysteine) | H2S + O-Succinyl-L-homoserine <-> Succinate + H+ + Homocysteine | cytosol | 2.5.1.48 | peg.1841 | -
5-methyltetrahydrofolate:NAD+ oxidoreductase | NAD + 5-Methyltetrahydrofolate <-> NADH + H+ + 5-10-Methylenetetrahydrofolate | cytosol | 1.5.1.20 | (peg.2268) or (peg.3665) | -
5-methyltetrahydrofolate:NADP+ oxidoreductase | NADP + 5-Methyltetrahydrofolate <-> NADPH + H+ + 5-10-Methylenetetrahydrofolate | cytosol | 1.5.1.20 | (peg.2268) or (peg.3665) | -
L-Homoserine:NADP+ oxidoreductase | NADP + L-Homoserine <-> NADPH + H+ + L-Aspartate4-semialdehyde | cytosol | 1.1.1.3 | peg.2141 | -
O-Acetyl-L-homoserine acetate-lyase (adding methanethiol) | H2S + O-Acetyl-L-homoserine -> Acetate + H+ + Homocysteine | cytosol | 2.5.1.49 | (peg.1762) or (peg.1841) | -
serine O-acetyltransferase | Acetyl-CoA + L-Serine -> CoA + O-Acetyl-L-serine | cytosol | 2.3.1.30 | peg.2819 | -
O3-Acetyl-L-serine acetate-lyase (adding hydrogen sulfide) | H2S + O-Acetyl-L-serine -> Acetate + H+ + L-Cysteine | cytosol | 2.5.1.47 | (peg.2445) or (peg.2818) | -
ATP:L-homoserine O-phosphotransferase | ATP + L-Homoserine <-> ADP + O-Phospho-L-homoserine | cytosol | 2.7.1.39 | peg.155 | -
Succinyl-CoA:L-homoserine O-succinyltransferase | Succinyl-CoA + L-Homoserine -> CoA + O-Succinyl-L-homoserine | cytosol | 2.3.1.46 | peg.2138 | -